One subsystem of AGORA2 Roseburia nov ERR1022344, a genome-scale metabolic model of Roseburia nov ERR1022344, version 2.01: 14 reactions and 10 genes.

1. 1-deoxy-D-xylulose 5-phosphate synthase, EC 4.1.3.37
   Glyceraldehyde 3-phosphate + H+ + Pyruvate → CO2 + 1-deoxy-D-xylulose 5-phosphate  (cytosol)
   Genes: ERR1022344.contigs.RAST.CDS.2065

2. 1-deoxy-D-xylulose reductoisomerase, reversible, EC 1.1.1.267
   1-deoxy-D-xylulose 5-phosphate + H+ + NADPH ⇌ 2-C-methyl-D-erythritol 4-phosphate + NADP+  (cytosol)
   Genes: ERR1022344.contigs.RAST.CDS.576

3. 2-C-methyl-D-erythritol 4-phosphate cytidylyltransferase, EC 2.7.7.60
   2-C-methyl-D-erythritol 4-phosphate + CTP + H+ → 4-(cytidine 5-diphospho)-2-C-methyl-D-erythritol + Diphosphate  (cytosol)
   Genes: ERR1022344.contigs.RAST.CDS.691 or ERR1022344.contigs.RAST.CDS.252

4. 4-(cytidine 5-diphospho)-2-C-methyl-D-erythritol kinase, EC 2.7.1.148
   4-(cytidine 5-diphospho)-2-C-methyl-D-erythritol + ATP → 2-phospho-4-(cytidine 5-diphospho)-2-C-methyl-D-erythritol + ADP + H+  (cytosol)
   Genes: ERR1022344.contigs.RAST.CDS.1405

5. 2-C-methyl-D-erythritol 2,4-cyclodiphosphate synthase, EC 4.6.1.12
   2-phospho-4-(cytidine 5-diphospho)-2-C-methyl-D-erythritol → 2-C-methyl-D-erythritol 2,4-cyclodiphosphate + CMP  (cytosol)
   Genes: ERR1022344.contigs.RAST.CDS.457

6. 2C-methyl-D-erythritol 2,4 cyclodiphosphate dehydratase, EC 1.17.7.1
   2-C-methyl-D-erythritol 2,4-cyclodiphosphate + NADH → 1-hydroxy-2-methyl-2-(E)-butenyl 4-diphosphate + H2O + NAD+  (cytosol)
   Genes: ERR1022344.contigs.RAST.CDS.574

7. 1-hydroxy-2-methyl-2-(E)-butenyl 4-diphosphate reductase (dmpp), EC 1.17.1.2
   1-hydroxy-2-methyl-2-(E)-butenyl 4-diphosphate + H+ + NADH → Dimethylallyl diphosphate + H2O + NAD+  (cytosol)
   Genes: ERR1022344.contigs.RAST.CDS.2456 or ERR1022344.contigs.RAST.CDS.2455

8. 4-hydroxy-3-methylbut-2-enyl diphosphate reductase (NADP), reversible, EC 1.17.1.2
   1-hydroxy-2-methyl-2-(E)-butenyl 4-diphosphate + H+ + NADPH ⇌ Dimethylallyl diphosphate + H2O + NADP+  (cytosol)
   Genes: ERR1022344.contigs.RAST.CDS.2455 or ERR1022344.contigs.RAST.CDS.2456

9. 1-hydroxy-2-methyl-2-(E)-butenyl 4-diphosphate reductase (ipdp), EC 1.17.1.2
   1-hydroxy-2-methyl-2-(E)-butenyl 4-diphosphate + H+ + NADH → H2O + Isopentenyl diphosphate + NAD+  (cytosol)
   Genes: ERR1022344.contigs.RAST.CDS.2456 or ERR1022344.contigs.RAST.CDS.2455

10. geranylgeranyltranstransferase, EC 2.5.1.81
   2-trans,6-trans,10-trans-geranylgeranyl diphosphate(3-) + Isopentenyl diphosphate → all-trans-Pentaprenyl diphosphate + Diphosphate  (cytosol)
   Genes: ERR1022344.contigs.RAST.CDS.1704

11. trans-pentaprenyltranstransferase, EC 2.5.1.90
   Isopentenyl diphosphate + all-trans-Pentaprenyl diphosphate → all-trans-Hexaprenyl diphosphate + Diphosphate  (cytosol)
   Genes: ERR1022344.contigs.RAST.CDS.1704

12. trans-hexaprenyltranstransferase, EC 2.5.1.30
   all-trans-Hexaprenyl diphosphate + Isopentenyl diphosphate → all-trans-Heptaprenyl diphosphate + Diphosphate  (cytosol)
   Genes: ERR1022344.contigs.RAST.CDS.1704 and unknown gene

13. all-trans-Heptaprenyltransferase, EC 2.5.1.90
   all-trans-Heptaprenyl diphosphate + Isopentenyl diphosphate → all-trans-Octaprenyl diphosphate + Diphosphate  (cytosol)

14. isopentenyl-diphosphateNAD(P)+ oxidoreductase, EC 1.17.1.2
   1-hydroxy-2-methyl-2-(E)-butenyl 4-diphosphate + H+ + NADPH → H2O + Isopentenyl diphosphate + NADP+  (cytosol)
   Genes: ERR1022344.contigs.RAST.CDS.2455 or ERR1022344.contigs.RAST.CDS.2456

Subsystem: Terpenoid backbone biosynthesis